167 (SBRG/bigg_models): Glycerophospholipid Metabolism (part 2 of 2)
Organism: an organism or community that the file does not name
246 reactions and 24 genes.

125. 2-acyl-glycerophospho-glycerol acyltransferase (n-C18:1) (2AGPGAT181)
   octadecenoate (n-C18:1) + ATP + 2-Acyl-sn-glycero-3-phosphoglycerol (n-C18:1) -> Phosphatidylglycerol (dioctadec-11-enoyl, n-C18:1) + AMP + Diphosphate  (cytosol)
   Genes: UMNK88_3521

126. Aldose reductase (acetol) (ALR4x)
   NADH + H+ + Acetol -> (R)-Propane-1,2-diol + NAD+  (cytosol)
   Genes: UMNK88_4784

127. Glycerophosphodiester phosphodiesterase (Glycerophosphocholine) (GPDDA1), EC 3.1.4.2, 3.1.4.46
   sn-Glycero-3-phosphocholine + H2O -> Glycerol 3-phosphate + H+ + Choline  (cytosol)
   Genes: UMNK88_4216

128. Glycerophosphodiester phosphodiesterase (Glycerophosphocholine) (GPDDA1pp), EC 3.1.4.2, 3.1.4.46
   H2O + sn-Glycero-3-phosphocholine -> H+ + Choline + Glycerol 3-phosphate  (periplasm)
   Genes: UMNK88_2788

129. Glycerophosphodiester phosphodiesterase (Glycerophosphoserine) (GPDDA3), EC 3.1.4.46
   H2O + Glycerophosphoserine -> Glycerol 3-phosphate + H+ + L-Serine  (cytosol)
   Genes: UMNK88_4216

130. Glycerophosphodiester phosphodiesterase (Glycerophosphoserine) (GPDDA3pp), EC 3.1.4.46
   H2O + Glycerophosphoserine -> H+ + L-Serine + Glycerol 3-phosphate  (periplasm)
   Genes: UMNK88_2788

131. Glycerophosphodiester phosphodiesterase (Glycerophosphoinositol) (GPDDA5), EC 3.1.4.44
   sn-Glycero-3-phospho-1-inositol + H2O -> Glycerol 3-phosphate + H+ + myo-Inositol  (cytosol)
   Genes: UMNK88_4216

132. Glycerophosphodiester phosphodiesterase (Glycerophosphoinositol) (GPDDA5pp), EC 3.1.4.44
   H2O + sn-Glycero-3-phospho-1-inositol -> myo-Inositol + H+ + Glycerol 3-phosphate  (periplasm)
   Genes: UMNK88_2788

133. Lysophospholipase L2 (2-acylglycerophosphotidate, n-C12:0) (LPLIPAL2A120), EC 3.1.1.5
   H2O + 2-dodecanoyl-sn-glycerol 3-phosphate -> 2 H+ + Glycerol 3-phosphate + Dodecanoate (n-C12:0)  (cytosol)
   Genes: UMNK88_4638

134. Lysophospholipase L2 (2-acylglycerophosphotidate, n-C14:0) (LPLIPAL2A140), EC 3.1.1.5
   2-tetradecanoyl-sn-glycerol 3-phosphate + H2O -> Glycerol 3-phosphate + 2 H+ + tetradecanoate (n-C14:0)  (cytosol)
   Genes: UMNK88_4638

135. Lysophospholipase L2 (2-acylglycerophosphotidate, n-C14:1) (LPLIPAL2A141), EC 3.1.1.5
   2-tetradec-7-enoyl-sn-glycerol 3-phosphate + H2O -> Glycerol 3-phosphate + 2 H+ + tetradecenoate (n-C14:1)  (cytosol)
   Genes: UMNK88_4638

136. Lysophospholipase L2 (2-acylglycerophosphotidate, n-C16:0) (LPLIPAL2A160), EC 3.1.1.5
   H2O + 2-hexadecanoyl-sn-glycerol 3-phosphate -> Hexadecanoate (n-C16:0) + Glycerol 3-phosphate + 2 H+  (cytosol)
   Genes: UMNK88_4638

137. Lysophospholipase L2 (2-acylglycerophosphotidate, n-C16:1) (LPLIPAL2A161)
   H2O + 2-hexadec-9-enoyl-sn-glycerol 3-phosphate -> Glycerol 3-phosphate + 2 H+ + Hexadecenoate (n-C16:1)  (cytosol)
   Genes: UMNK88_4638

138. Lysophospholipase L2 (2-acylglycerophosphotidate, n-C18:0) (LPLIPAL2A180), EC 3.1.1.5
   2-octadecanoyl-sn-glycerol 3-phosphate + H2O -> Glycerol 3-phosphate + 2 H+ + octadecanoate (n-C18:0)  (cytosol)
   Genes: UMNK88_4638

139. Lysophospholipase L2 (2-acylglycerophosphotidate, n-C18:1) (LPLIPAL2A181)
   H2O + 2-octadec-11-enoyl-sn-glycerol 3-phosphate -> octadecenoate (n-C18:1) + Glycerol 3-phosphate + 2 H+  (cytosol)
   Genes: UMNK88_4638

140. Lysophospholipase L2 (2-acylglycerophosphoethanolamine, n-C12:0) (LPLIPAL2E120)
   2-Acyl-sn-glycero-3-phosphoethanolamine (n-C12:0) + H2O -> Dodecanoate (n-C12:0) + H+ + sn-Glycero-3-phosphoethanolamine  (cytosol)
   Genes: UMNK88_4638

141. Lysophospholipase L2 (2-acylglycerophosphoethanolamine, n-C14:0) (LPLIPAL2E140)
   H2O + 2-Acyl-sn-glycero-3-phosphoethanolamine (n-C14:0) -> H+ + tetradecanoate (n-C14:0) + sn-Glycero-3-phosphoethanolamine  (cytosol)
   Genes: UMNK88_4638

142. Lysophospholipase L2 (2-acylglycerophosphoethanolamine, n-C14:1) (LPLIPAL2E141)
   H2O + 2-Acyl-sn-glycero-3-phosphoethanolamine (n-C14:1) -> H+ + tetradecenoate (n-C14:1) + sn-Glycero-3-phosphoethanolamine  (cytosol)
   Genes: UMNK88_4638

143. Lysophospholipase L2 (2-acylglycerophosphoethanolamine, n-C16:0) (LPLIPAL2E160), EC 3.1.1.5
   H2O + 2-Acyl-sn-glycero-3-phosphoethanolamine (n-C16:0) -> Hexadecanoate (n-C16:0) + H+ + sn-Glycero-3-phosphoethanolamine  (cytosol)
   Genes: UMNK88_4638

144. Lysophospholipase L2 (2-acylglycerophosphoethanolamine, n-C16:1) (LPLIPAL2E161)
   H2O + 2-Acyl-sn-glycero-3-phosphoethanolamine (n-C16:1) -> H+ + Hexadecenoate (n-C16:1) + sn-Glycero-3-phosphoethanolamine  (cytosol)
   Genes: UMNK88_4638

145. Lysophospholipase L2 (2-acylglycerophosphoethanolamine, n-C18:0) (LPLIPAL2E180), EC 3.1.1.5
   2-Acyl-sn-glycero-3-phosphoethanolamine (n-C18:0) + H2O -> H+ + sn-Glycero-3-phosphoethanolamine + octadecanoate (n-C18:0)  (cytosol)
   Genes: UMNK88_4638

146. Lysophospholipase L2 (2-acylglycerophosphoethanolamine, n-C18:1) (LPLIPAL2E181)
   H2O + 2-Acyl-sn-glycero-3-phosphoethanolamine (n-C18:1) -> H+ + sn-Glycero-3-phosphoethanolamine + octadecenoate (n-C18:1)  (cytosol)
   Genes: UMNK88_4638

147. Lysophospholipase L2 (2-acylglycerophosphoglycerol, n-C12:0) (LPLIPAL2G120)
   H2O + 2-Acyl-sn-glycero-3-phosphoglycerol (n-C12:0) -> Glycerophosphoglycerol + H+ + Dodecanoate (n-C12:0)  (cytosol)
   Genes: UMNK88_4638

148. Lysophospholipase L2 (2-acylglycerophosphoglycerol, n-C14:0) (LPLIPAL2G140)
   H2O + 2-Acyl-sn-glycero-3-phosphoglycerol (n-C14:0) -> Glycerophosphoglycerol + tetradecanoate (n-C14:0) + H+  (cytosol)
   Genes: UMNK88_4638

149. Lysophospholipase L2 (2-acylglycerophosphoglycerol, n-C14:1) (LPLIPAL2G141)
   H2O + 2-Acyl-sn-glycero-3-phosphoglycerol (n-C14:1) -> Glycerophosphoglycerol + H+ + tetradecenoate (n-C14:1)  (cytosol)
   Genes: UMNK88_4638

150. Lysophospholipase L2 (2-acylglycerophosphoglycerol, n-C16:0) (LPLIPAL2G160)
   H2O + 2-Acyl-sn-glycero-3-phosphoglycerol (n-C16:0) -> Glycerophosphoglycerol + Hexadecanoate (n-C16:0) + H+  (cytosol)
   Genes: UMNK88_4638

151. Lysophospholipase L2 (2-acylglycerophosphoglycerol, n-C16:1) (LPLIPAL2G161)
   H2O + 2-Acyl-sn-glycero-3-phosphoglycerol (n-C16:1) -> Glycerophosphoglycerol + H+ + Hexadecenoate (n-C16:1)  (cytosol)
   Genes: UMNK88_4638

152. Lysophospholipase L2 (2-acylglycerophosphoglycerol, n-C18:0) (LPLIPAL2G180)
   2-Acyl-sn-glycero-3-phosphoglycerol (n-C18:0) + H2O -> Glycerophosphoglycerol + H+ + octadecanoate (n-C18:0)  (cytosol)
   Genes: UMNK88_4638

153. Lysophospholipase L2 (2-acylglycerophosphoglycerol, n-C18:1) (LPLIPAL2G181)
   H2O + 2-Acyl-sn-glycero-3-phosphoglycerol (n-C18:1) -> Glycerophosphoglycerol + H+ + octadecenoate (n-C18:1)  (cytosol)
   Genes: UMNK88_4638

154. Phosphatidylglycerol phosphate phosphatase (periplasm, n-C14:0) (PGPP120pp), EC 3.1.3.27
   H2O + Phosphatidylglycerophosphate (didodecanoyl, n-C12:0) -> Phosphatidylglycerol (didodecanoyl, n-C12:0) + Phosphate  (periplasm)
   Genes: UMNK88_468 or UMNK88_1609

155. Cardiolipin synthase (periplasmic, n-C12:0) (CLPNS120pp)
   2 Phosphatidylglycerol (didodecanoyl, n-C12:0) <-> Glycerol + cardiolipin (tetradodecanoyl, n-C12:0)  (periplasm)
   Genes: UMNK88_829 or UMNK88_1569

156. Cardiolipin hydrolase (periplasm, n-C12:0) (CLPNH120pp)
   cardiolipin (tetradodecanoyl, n-C12:0) + H2O -> Phosphatidylglycerol (didodecanoyl, n-C12:0) + 1,2-didodecanoyl-sn-glycerol 3-phosphate + H+  (periplasm)

157. Phosphatidate phosphatase (periplasmic, n-C12:0) (PAPA120pp)
   H2O + 1,2-didodecanoyl-sn-glycerol 3-phosphate -> Phosphate + 1,2-Diacyl-sn-glycerol (didodecanoyl, n-C12:0)  (periplasm)
   Genes: UMNK88_1609

158. Phospholipase A1 (phosphatidate, n-C12:0) (periplasm) (PLIPA1A120pp), EC 3.1.1.32
   H2O + 1,2-didodecanoyl-sn-glycerol 3-phosphate -> Dodecanoate (n-C12:0) + 2-dodecanoyl-sn-glycerol 3-phosphate  (periplasm)
   Genes: UMNK88_4634

159. Phospholipase A2 (phosphatidate, n-C12:0) (periplasm) (PLIPA2A120pp), EC 3.1.1.4
   H2O + 1,2-didodecanoyl-sn-glycerol 3-phosphate -> 1-dodecanoyl-sn-glycerol 3-phosphate + H+ + Dodecanoate (n-C12:0)  (periplasm)
   Genes: UMNK88_4634

160. Lysophospholipase L1 (2-acylglycerophosphotidate, n-C12:0) (periplasm) (LPLIPAL1A120pp), EC 3.1.1.5
   1-dodecanoyl-sn-glycerol 3-phosphate + H2O -> Dodecanoate (n-C12:0) + H+ + Glycerol 3-phosphate  (periplasm)
   Genes: UMNK88_547

161. Phospholipase A1 (phosphatidylglycerol, n-C12:0) (periplasm) (PLIPA1G120pp)
   H2O + Phosphatidylglycerol (didodecanoyl, n-C12:0) -> H+ + Dodecanoate (n-C12:0) + 2-Acyl-sn-glycero-3-phosphoglycerol (n-C12:0)  (periplasm)
   Genes: UMNK88_4634

162. Phospholipase A2 (phosphatidylglycerol, n-C12:0) (periplasm) (PLIPA2G120pp)
   H2O + Phosphatidylglycerol (didodecanoyl, n-C12:0) -> H+ + 1-Acyl-sn-glycero-3-phosphoglycerol (n-C12:0) + Dodecanoate (n-C12:0)  (periplasm)
   Genes: UMNK88_4634

163. Lysophospholipase L1 (2-acylglycerophosphoglycerol, n-C12:0) (periplasm) (LPLIPAL1G120pp)
   H2O + 1-Acyl-sn-glycero-3-phosphoglycerol (n-C12:0) -> H+ + Glycerophosphoglycerol + Dodecanoate (n-C12:0)  (periplasm)
   Genes: UMNK88_547

164. Glycerophosphodiester phosphodiesterase (Glycerophosphoglycerol) (GPDDA4pp), EC 3.1.4.46
   H2O + Glycerophosphoglycerol -> Glycerol + H+ + Glycerol 3-phosphate  (periplasm)
   Genes: UMNK88_2788

165. Cardiolipin synthase (periplasmic, n-C14:0) (CLPNS140pp)
   2 Phosphatidylglycerol (ditetradecanoyl, n-C14:0) <-> Glycerol + cardiolipin (tetratetradecanoyl, n-C14:0)  (periplasm)
   Genes: UMNK88_1569 or UMNK88_829

166. Cardiolipin hydrolase (periplasm, n-C14:0) (CLPNH140pp)
   H2O + cardiolipin (tetratetradecanoyl, n-C14:0) -> H+ + Phosphatidylglycerol (ditetradecanoyl, n-C14:0) + 1,2-ditetradecanoyl-sn-glycerol 3-phosphate  (periplasm)

167. Phosphatidate phosphatase (periplasmic, n-C14:0) (PAPA140pp)
   H2O + 1,2-ditetradecanoyl-sn-glycerol 3-phosphate -> Phosphate + 1,2-Diacyl-sn-glycerol (ditetradecanoyl, n-C14:0)  (periplasm)
   Genes: UMNK88_1609

168. Phospholipase A1 (phosphatidate, n-C14:0) (periplasm) (PLIPA1A140pp), EC 3.1.1.32
   H2O + 1,2-ditetradecanoyl-sn-glycerol 3-phosphate -> tetradecanoate (n-C14:0) + 2-tetradecanoyl-sn-glycerol 3-phosphate  (periplasm)
   Genes: UMNK88_4634

169. Phospholipase A2 (phosphatidate, n-C14:0) (periplasm) (PLIPA2A140pp), EC 3.1.1.4
   H2O + 1,2-ditetradecanoyl-sn-glycerol 3-phosphate -> H+ + 1-tetradecanoyl-sn-glycerol 3-phosphate + tetradecanoate (n-C14:0)  (periplasm)
   Genes: UMNK88_4634

170. Lysophospholipase L1 (2-acylglycerophosphotidate, n-C14:0) (periplasm) (LPLIPAL1A140pp), EC 3.1.1.5
   H2O + 1-tetradecanoyl-sn-glycerol 3-phosphate -> Glycerol 3-phosphate + tetradecanoate (n-C14:0) + H+  (periplasm)
   Genes: UMNK88_547

171. Phospholipase A1 (phosphatidylglycerol, n-C14:0) (periplasm) (PLIPA1G140pp)
   H2O + Phosphatidylglycerol (ditetradecanoyl, n-C14:0) -> H+ + 2-Acyl-sn-glycero-3-phosphoglycerol (n-C14:0) + tetradecanoate (n-C14:0)  (periplasm)
   Genes: UMNK88_4634

172. Phospholipase A2 (phosphatidylglycerol, n-C14:0) (periplasm) (PLIPA2G140pp)
   H2O + Phosphatidylglycerol (ditetradecanoyl, n-C14:0) -> H+ + tetradecanoate (n-C14:0) + 1-Acyl-sn-glycero-3-phosphoglycerol (n-C14:0)  (periplasm)
   Genes: UMNK88_4634

173. Lysophospholipase L1 (2-acylglycerophosphoglycerol, n-C14:0) (periplasm) (LPLIPAL1G140pp)
   H2O + 1-Acyl-sn-glycero-3-phosphoglycerol (n-C14:0) -> H+ + Glycerophosphoglycerol + tetradecanoate (n-C14:0)  (periplasm)
   Genes: UMNK88_547

174. Cardiolipin synthase (periplasmic, n-C14:1) (CLPNS141pp)
   2 Phosphatidylglycerol (ditetradec-7-enoyl, n-C14:1) <-> cardiolipin (tetratetradec-7-enoyl, n-C14:1) + Glycerol  (periplasm)
   Genes: UMNK88_829 or UMNK88_1569

175. Cardiolipin hydrolase (periplasm, n-C14:1) (CLPNH141pp)
   H2O + cardiolipin (tetratetradec-7-enoyl, n-C14:1) -> H+ + Phosphatidylglycerol (ditetradec-7-enoyl, n-C14:1) + 1,2-ditetradec-7-enoyl-sn-glycerol 3-phosphate  (periplasm)

176. Phosphatidate phosphatase (periplasmic, n-C14:1) (PAPA141pp)
   H2O + 1,2-ditetradec-7-enoyl-sn-glycerol 3-phosphate -> Phosphate + 1,2-Diacyl-sn-glycerol (ditetradec-7-enoyl, n-C14:1)  (periplasm)
   Genes: UMNK88_1609

177. Phospholipase A1 (phosphatidate, n-C14:1) (periplasm) (PLIPA1A141pp), EC 3.1.1.32
   1,2-ditetradec-7-enoyl-sn-glycerol 3-phosphate + H2O -> tetradecenoate (n-C14:1) + 2-tetradec-7-enoyl-sn-glycerol 3-phosphate  (periplasm)
   Genes: UMNK88_4634

178. Phospholipase A2 (phosphatidate, n-C14:1) (periplasm) (PLIPA2A141pp), EC 3.1.1.4
   H2O + 1,2-ditetradec-7-enoyl-sn-glycerol 3-phosphate -> 1-tetradec-7-enoyl-sn-glycerol 3-phosphate + tetradecenoate (n-C14:1) + H+  (periplasm)
   Genes: UMNK88_4634

179. Lysophospholipase L1 (2-acylglycerophosphotidate, n-C14:1) (periplasm) (LPLIPAL1A141pp), EC 3.1.1.5
   H2O + 1-tetradec-7-enoyl-sn-glycerol 3-phosphate -> H+ + Glycerol 3-phosphate + tetradecenoate (n-C14:1)  (periplasm)
   Genes: UMNK88_547

180. Phospholipase A1 (phosphatidylglycerol, n-C14:1) (periplasm) (PLIPA1G141pp)
   H2O + Phosphatidylglycerol (ditetradec-7-enoyl, n-C14:1) -> H+ + 2-Acyl-sn-glycero-3-phosphoglycerol (n-C14:1) + tetradecenoate (n-C14:1)  (periplasm)
   Genes: UMNK88_4634

181. Phospholipase A2 (phosphatidylglycerol, n-C14:1) (periplasm) (PLIPA2G141pp)
   H2O + Phosphatidylglycerol (ditetradec-7-enoyl, n-C14:1) -> H+ + 1-Acyl-sn-glycero-3-phosphoglycerol (n-C14:1) + tetradecenoate (n-C14:1)  (periplasm)
   Genes: UMNK88_4634

182. Lysophospholipase L1 (2-acylglycerophosphoglycerol, n-C14:1) (periplasm) (LPLIPAL1G141pp)
   1-Acyl-sn-glycero-3-phosphoglycerol (n-C14:1) + H2O -> H+ + Glycerophosphoglycerol + tetradecenoate (n-C14:1)  (periplasm)
   Genes: UMNK88_547

183. Cardiolipin synthase (periplasmic, n-C16:0) (CLPNS160pp)
   2 Phosphatidylglycerol (dihexadecanoyl, n-C16:0) <-> cardiolipin (tetrahexadecanoyl, n-C16:0) + Glycerol  (periplasm)
   Genes: UMNK88_829 or UMNK88_1569

184. Cardiolipin hydrolase (periplasm, n-C16:0) (CLPNH160pp)
   H2O + cardiolipin (tetrahexadecanoyl, n-C16:0) -> 1,2-dihexadecanoyl-sn-glycerol 3-phosphate + Phosphatidylglycerol (dihexadecanoyl, n-C16:0) + H+  (periplasm)

185. Phosphatidate phosphatase (periplasmic, n-C16:0) (PAPA160pp), EC 3.1.3.4
   H2O + 1,2-dihexadecanoyl-sn-glycerol 3-phosphate -> Phosphate + 1,2-Diacyl-sn-glycerol (dihexadecanoyl, n-C16:0)  (periplasm)
   Genes: UMNK88_1609

186. Phospholipase A1 (phosphatidate, n-C16:0) (periplasm) (PLIPA1A160pp), EC 3.1.1.32
   H2O + 1,2-dihexadecanoyl-sn-glycerol 3-phosphate -> Hexadecanoate (n-C16:0) + 2-hexadecanoyl-sn-glycerol 3-phosphate  (periplasm)
   Genes: UMNK88_4634

187. Phospholipase A2 (phosphatidate, n-C16:0) (periplasm) (PLIPA2A160pp), EC 3.1.1.4
   H2O + 1,2-dihexadecanoyl-sn-glycerol 3-phosphate -> H+ + Hexadecanoate (n-C16:0) + 1-hexadecanoyl-sn-glycerol 3-phosphate  (periplasm)
   Genes: UMNK88_4634

188. Lysophospholipase L1 (2-acylglycerophosphotidate, n-C16:0) (periplasm) (LPLIPAL1A160pp), EC 3.1.1.5
   H2O + 1-hexadecanoyl-sn-glycerol 3-phosphate -> Hexadecanoate (n-C16:0) + H+ + Glycerol 3-phosphate  (periplasm)
   Genes: UMNK88_547

189. Phospholipase A1 (phosphatidylglycerol, n-C16:0) (periplasm) (PLIPA1G160pp)
   H2O + Phosphatidylglycerol (dihexadecanoyl, n-C16:0) -> H+ + Hexadecanoate (n-C16:0) + 2-Acyl-sn-glycero-3-phosphoglycerol (n-C16:0)  (periplasm)
   Genes: UMNK88_4634

190. Phospholipase A2 (phosphatidylglycerol, n-C16:0) (periplasm) (PLIPA2G160pp)
   H2O + Phosphatidylglycerol (dihexadecanoyl, n-C16:0) -> Hexadecanoate (n-C16:0) + H+ + 1-Acyl-sn-glycero-3-phosphoglycerol (n-C16:0)  (periplasm)
   Genes: UMNK88_4634

191. Lysophospholipase L1 (2-acylglycerophosphoglycerol, n-C16:0) (periplasm) (LPLIPAL1G160pp)
   H2O + 1-Acyl-sn-glycero-3-phosphoglycerol (n-C16:0) -> Hexadecanoate (n-C16:0) + H+ + Glycerophosphoglycerol  (periplasm)
   Genes: UMNK88_547

192. Cardiolipin synthase (periplasmic, n-C16:1) (CLPNS161pp)
   2 Phosphatidylglycerol (dihexadec-9-enoyl, n-C16:1) <-> Glycerol + cardiolipin (tetrahexadec-9-enoyl, n-C16:1)  (periplasm)
   Genes: UMNK88_1569 or UMNK88_829

193. Cardiolipin hydrolase (periplasm, n-C16:1) (CLPNH161pp)
   H2O + cardiolipin (tetrahexadec-9-enoyl, n-C16:1) -> H+ + Phosphatidylglycerol (dihexadec-9-enoyl, n-C16:1) + 1,2-dihexadec-9-enoyl-sn-glycerol 3-phosphate  (periplasm)

194. Phosphatidate phosphatase (periplasmic, n-C16:1) (PAPA161pp)
   H2O + 1,2-dihexadec-9-enoyl-sn-glycerol 3-phosphate -> Phosphate + 1,2-Diacyl-sn-glycerol (dihexadec-9-enoyl, n-C16:1)  (periplasm)
   Genes: UMNK88_1609

195. Phospholipase A1 (phosphatidate, n-C16:1) (periplasm) (PLIPA1A161pp)
   H2O + 1,2-dihexadec-9-enoyl-sn-glycerol 3-phosphate -> 2-hexadec-9-enoyl-sn-glycerol 3-phosphate + Hexadecenoate (n-C16:1)  (periplasm)
   Genes: UMNK88_4634

196. Phospholipase A2 (phosphatidate, n-C16:1) (periplasm) (PLIPA2A161pp)
   H2O + 1,2-dihexadec-9-enoyl-sn-glycerol 3-phosphate -> H+ + Hexadecenoate (n-C16:1) + 1-hexadec-9-enoyl-sn-glycerol 3-phosphate  (periplasm)
   Genes: UMNK88_4634

197. Lysophospholipase L1 (2-acylglycerophosphotidate, n-C16:1) (periplasm) (LPLIPAL1A161pp)
   1-hexadec-9-enoyl-sn-glycerol 3-phosphate + H2O -> Hexadecenoate (n-C16:1) + H+ + Glycerol 3-phosphate  (periplasm)
   Genes: UMNK88_547

198. Phospholipase A1 (phosphatidylglycerol, n-C16:1) (periplasm) (PLIPA1G161pp)
   H2O + Phosphatidylglycerol (dihexadec-9-enoyl, n-C16:1) -> H+ + Hexadecenoate (n-C16:1) + 2-Acyl-sn-glycero-3-phosphoglycerol (n-C16:1)  (periplasm)
   Genes: UMNK88_4634

199. Phospholipase A2 (phosphatidylglycerol, n-C16:1) (periplasm) (PLIPA2G161pp)
   H2O + Phosphatidylglycerol (dihexadec-9-enoyl, n-C16:1) -> H+ + Hexadecenoate (n-C16:1) + 1-Acyl-sn-glycero-3-phosphoglycerol (n-C16:1)  (periplasm)
   Genes: UMNK88_4634

200. Lysophospholipase L1 (2-acylglycerophosphoglycerol, n-C16:1) (periplasm) (LPLIPAL1G161pp)
   H2O + 1-Acyl-sn-glycero-3-phosphoglycerol (n-C16:1) -> Hexadecenoate (n-C16:1) + H+ + Glycerophosphoglycerol  (periplasm)
   Genes: UMNK88_547

201. Cardiolipin synthase (periplasmic, n-C18:0) (CLPNS180pp)
   2 Phosphatidylglycerol (dioctadecanoyl, n-C18:0) <-> Glycerol + cardiolipin (tetraoctadecanoyl, n-C18:0)  (periplasm)
   Genes: UMNK88_829 or UMNK88_1569

202. Cardiolipin hydrolase (periplasm, n-C18:0) (CLPNH180pp)
   H2O + cardiolipin (tetraoctadecanoyl, n-C18:0) -> H+ + 1,2-dioctadecanoyl-sn-glycerol 3-phosphate + Phosphatidylglycerol (dioctadecanoyl, n-C18:0)  (periplasm)

203. Phosphatidate phosphatase (periplasmic, n-C18:0) (PAPA180pp)
   H2O + 1,2-dioctadecanoyl-sn-glycerol 3-phosphate -> Phosphate + 1,2-Diacyl-sn-glycerol (dioctadecanoyl, n-C18:0)  (periplasm)
   Genes: UMNK88_1609

204. Phospholipase A1 (phosphatidate, n-C18:0) (periplasm) (PLIPA1A180pp), EC 3.1.1.32
   H2O + 1,2-dioctadecanoyl-sn-glycerol 3-phosphate -> 2-octadecanoyl-sn-glycerol 3-phosphate + octadecanoate (n-C18:0)  (periplasm)
   Genes: UMNK88_4634

205. Phospholipase A2 (phosphatidate, n-C18:0) (periplasm) (PLIPA2A180pp), EC 3.1.1.4
   H2O + 1,2-dioctadecanoyl-sn-glycerol 3-phosphate -> 1-octadecanoyl-sn-glycerol 3-phosphate + octadecanoate (n-C18:0) + H+  (periplasm)
   Genes: UMNK88_4634

206. Lysophospholipase L1 (2-acylglycerophosphotidate, n-C18:0) (periplasm) (LPLIPAL1A180pp), EC 3.1.1.5
   H2O + 1-octadecanoyl-sn-glycerol 3-phosphate -> H+ + octadecanoate (n-C18:0) + Glycerol 3-phosphate  (periplasm)
   Genes: UMNK88_547

207. Phospholipase A1 (phosphatidylglycerol, n-C18:0) (periplasm) (PLIPA1G180pp)
   H2O + Phosphatidylglycerol (dioctadecanoyl, n-C18:0) -> 2-Acyl-sn-glycero-3-phosphoglycerol (n-C18:0) + H+ + octadecanoate (n-C18:0)  (periplasm)
   Genes: UMNK88_4634

208. Phospholipase A2 (phosphatidylglycerol, n-C18:0) (periplasm) (PLIPA2G180pp)
   H2O + Phosphatidylglycerol (dioctadecanoyl, n-C18:0) -> H+ + octadecanoate (n-C18:0) + 1-Acyl-sn-glycero-3-phosphoglycerol (n-C18:0)  (periplasm)
   Genes: UMNK88_4634

209. Lysophospholipase L1 (2-acylglycerophosphoglycerol, n-C18:0) (periplasm) (LPLIPAL1G180pp)
   H2O + 1-Acyl-sn-glycero-3-phosphoglycerol (n-C18:0) -> H+ + octadecanoate (n-C18:0) + Glycerophosphoglycerol  (periplasm)
   Genes: UMNK88_547

210. Cardiolipin synthase (periplasmic, n-C18:1) (CLPNS181pp)
   2 Phosphatidylglycerol (dioctadec-11-enoyl, n-C18:1) <-> Glycerol + cardiolipin (tetraoctadec-11-enoyl, n-C18:1)  (periplasm)
   Genes: UMNK88_829 or UMNK88_1569

211. Cardiolipin hydrolase (periplasm, n-C18:1) (CLPNH181pp)
   H2O + cardiolipin (tetraoctadec-11-enoyl, n-C18:1) -> 1,2-dioctadec-11-enoyl-sn-glycerol 3-phosphate + H+ + Phosphatidylglycerol (dioctadec-11-enoyl, n-C18:1)  (periplasm)

212. Phosphatidate phosphatase (periplasmic, n-C18:1) (PAPA181pp)
   H2O + 1,2-dioctadec-11-enoyl-sn-glycerol 3-phosphate -> 1,2-Diacyl-sn-glycerol (dioctadec-11-enoyl, n-C18:1) + Phosphate  (periplasm)
   Genes: UMNK88_1609

213. Phospholipase A1 (phosphatidate, n-C18:1) (periplasm) (PLIPA1A181pp)
   H2O + 1,2-dioctadec-11-enoyl-sn-glycerol 3-phosphate -> octadecenoate (n-C18:1) + 2-octadec-11-enoyl-sn-glycerol 3-phosphate  (periplasm)
   Genes: UMNK88_4634

214. Phospholipase A2 (phosphatidate, n-C18:1) (periplasm) (PLIPA2A181pp)
   H2O + 1,2-dioctadec-11-enoyl-sn-glycerol 3-phosphate -> H+ + octadecenoate (n-C18:1) + 1-octadec-11-enoyl-sn-glycerol 3-phosphate  (periplasm)
   Genes: UMNK88_4634

215. Lysophospholipase L1 (2-acylglycerophosphotidate, n-C18:1) (periplasm) (LPLIPAL1A181pp)
   H2O + 1-octadec-11-enoyl-sn-glycerol 3-phosphate -> H+ + octadecenoate (n-C18:1) + Glycerol 3-phosphate  (periplasm)
   Genes: UMNK88_547

216. Phospholipase A1 (phosphatidylglycerol, n-C18:1) (periplasm) (PLIPA1G181pp)
   H2O + Phosphatidylglycerol (dioctadec-11-enoyl, n-C18:1) -> octadecenoate (n-C18:1) + H+ + 2-Acyl-sn-glycero-3-phosphoglycerol (n-C18:1)  (periplasm)
   Genes: UMNK88_4634

217. Phospholipase A2 (phosphatidylglycerol, n-C18:1) (periplasm) (PLIPA2G181pp)
   H2O + Phosphatidylglycerol (dioctadec-11-enoyl, n-C18:1) -> H+ + octadecenoate (n-C18:1) + 1-Acyl-sn-glycero-3-phosphoglycerol (n-C18:1)  (periplasm)
   Genes: UMNK88_4634

218. Lysophospholipase L1 (2-acylglycerophosphoglycerol, n-C18:1) (periplasm) (LPLIPAL1G181pp)
   H2O + 1-Acyl-sn-glycero-3-phosphoglycerol (n-C18:1) -> H+ + octadecenoate (n-C18:1) + Glycerophosphoglycerol  (periplasm)
   Genes: UMNK88_547

219. Phosphatidylglycerol phosphate phosphatase (periplasm, n-C14:0) (PGPP140pp)
   H2O + Phosphatidylglycerophosphate (ditetradecanoyl, n-C14:0) -> Phosphatidylglycerol (ditetradecanoyl, n-C14:0) + Phosphate  (periplasm)
   Genes: UMNK88_468 or UMNK88_1609

220. Phosphatidylglycerol phosphate phosphatase (periplasm, n-C14:1) (PGPP141pp)
   H2O + Phosphatidylglycerophosphate (ditetradec-7-enoyl, n-C14:1) -> Phosphate + Phosphatidylglycerol (ditetradec-7-enoyl, n-C14:1)  (periplasm)
   Genes: UMNK88_468 or UMNK88_1609

221. Phosphatidylglycerol phosphate phosphatase (periplasm, n-C16:0) (PGPP160pp), EC 3.1.3.27
   H2O + Phosphatidylglycerophosphate (dihexadecanoyl, n-C16:0) -> Phosphate + Phosphatidylglycerol (dihexadecanoyl, n-C16:0)  (periplasm)
   Genes: UMNK88_468 or UMNK88_1609

222. Phosphatidylglycerol phosphate phosphatase (periplasm, n-C16:1) (PGPP161pp), EC 3.1.3.27
   H2O + Phosphatidylglycerophosphate (dihexadec-9-enoyl, n-C16:1) -> Phosphatidylglycerol (dihexadec-9-enoyl, n-C16:1) + Phosphate  (periplasm)
   Genes: UMNK88_468 or UMNK88_1609

223. Phosphatidylglycerol phosphate phosphatase (periplasm, n-C18:0) (PGPP180pp), EC 3.1.3.27
   H2O + Phosphatidylglycerophosphate (dioctadecanoyl, n-C18:0) -> Phosphate + Phosphatidylglycerol (dioctadecanoyl, n-C18:0)  (periplasm)
   Genes: UMNK88_468 or UMNK88_1609

224. Phosphatidylglycerol phosphate phosphatase (periplasm, n-C18:1) (PGPP181pp), EC 3.1.3.27
   H2O + Phosphatidylglycerophosphate (dioctadec-11-enoyl, n-C18:1) -> Phosphate + Phosphatidylglycerol (dioctadec-11-enoyl, n-C18:1)  (periplasm)
   Genes: UMNK88_468 or UMNK88_1609

225. Phospholipase A1 (phosphatidylethanolamine, n-C12:0) (periplasm) (PLIPA1E120pp)
   phosphatidylethanolamine (didodecanoyl, n-C12:0) + H2O -> 2-Acyl-sn-glycero-3-phosphoethanolamine (n-C12:0) + Dodecanoate (n-C12:0) + H+  (periplasm)
   Genes: UMNK88_4634

226. Phospholipase A1 (phosphatidylethanolamine, n-C14:0) (periplasm) (PLIPA1E140pp)
   H2O + phosphatidylethanolamine (ditetradecanoyl, n-C14:0) -> H+ + tetradecanoate (n-C14:0) + 2-Acyl-sn-glycero-3-phosphoethanolamine (n-C14:0)  (periplasm)
   Genes: UMNK88_4634

227. Phospholipase A1 (phosphatidylethanolamine, n-C14:1) (periplasm) (PLIPA1E141pp)
   H2O + phosphatidylethanolamine (ditetradec-7-enoyl, n-C14:1) -> 2-Acyl-sn-glycero-3-phosphoethanolamine (n-C14:1) + tetradecenoate (n-C14:1) + H+  (periplasm)
   Genes: UMNK88_4634

228. Phospholipase A1 (phosphatidylethanolamine, n-C16:0) (periplasm) (PLIPA1E160pp), EC 3.1.1.32
   H2O + phosphatidylethanolamine (dihexadecanoyl, n-C16:0) -> Hexadecanoate (n-C16:0) + H+ + 2-Acyl-sn-glycero-3-phosphoethanolamine (n-C16:0)  (periplasm)
   Genes: UMNK88_4634

229. Phospholipase A1 (phosphatidylethanolamine, n-C16:1) (periplasm) (PLIPA1E161pp)
   H2O + phosphatidylethanolamine (dihexadec-9enoyl, n-C16:1) -> H+ + Hexadecenoate (n-C16:1) + 2-Acyl-sn-glycero-3-phosphoethanolamine (n-C16:1)  (periplasm)
   Genes: UMNK88_4634

230. Phospholipase A1 (phosphatidylethanolamine, n-C18:0) (periplasm) (PLIPA1E180pp), EC 3.1.1.32
   H2O + phosphatidylethanolamine (dioctadecanoyl, n-C18:0) -> H+ + octadecanoate (n-C18:0) + 2-Acyl-sn-glycero-3-phosphoethanolamine (n-C18:0)  (periplasm)
   Genes: UMNK88_4634

231. Phospholipase A1 (phosphatidylethanolamine, n-C18:1) (periplasm) (PLIPA1E181pp)
   H2O + phosphatidylethanolamine (dioctadec-11-enoyl, n-C18:1) -> H+ + octadecenoate (n-C18:1) + 2-Acyl-sn-glycero-3-phosphoethanolamine (n-C18:1)  (periplasm)
   Genes: UMNK88_4634

232. Phospholipase A2 (phosphatidylethanolamine, n-C12:0) (periplasm) (PLIPA2E120pp)
   H2O + phosphatidylethanolamine (didodecanoyl, n-C12:0) -> H+ + 1-Acyl-sn-glycero-3-phosphoethanolamine (n-C12:0) + Dodecanoate (n-C12:0)  (periplasm)
   Genes: UMNK88_4634

233. Lysophospholipase L1 (2-acylglycerophosphoethanolamine, n-C12:0) (periplasm) (LPLIPAL1E120pp)
   H2O + 1-Acyl-sn-glycero-3-phosphoethanolamine (n-C12:0) -> H+ + sn-Glycero-3-phosphoethanolamine + Dodecanoate (n-C12:0)  (periplasm)
   Genes: UMNK88_547

234. Glycerophosphodiester phosphodiesterase (Glycerophosphoethanolamine) (GPDDA2pp), EC 3.1.4.2, 3.1.4.46
   sn-Glycero-3-phosphoethanolamine + H2O -> H+ + Glycerol 3-phosphate + Ethanolamine  (periplasm)
   Genes: UMNK88_2788

235. Phospholipase A2 (phosphatidylethanolamine, n-C14:0) (periplasm) (PLIPA2E140pp)
   H2O + phosphatidylethanolamine (ditetradecanoyl, n-C14:0) -> H+ + 1-Acyl-sn-glycero-3-phosphoethanolamine (n-C14:0) + tetradecanoate (n-C14:0)  (periplasm)
   Genes: UMNK88_4634

236. Lysophospholipase L1 (2-acylglycerophosphoethanolamine, n-C14:0) (periplasm) (LPLIPAL1E140pp)
   H2O + 1-Acyl-sn-glycero-3-phosphoethanolamine (n-C14:0) -> H+ + sn-Glycero-3-phosphoethanolamine + tetradecanoate (n-C14:0)  (periplasm)
   Genes: UMNK88_547

237. Phospholipase A2 (phosphatidylethanolamine, n-C14:1) (periplasm) (PLIPA2E141pp)
   H2O + phosphatidylethanolamine (ditetradec-7-enoyl, n-C14:1) -> 1-Acyl-sn-glycero-3-phosphoethanolamine (n-C14:1) + H+ + tetradecenoate (n-C14:1)  (periplasm)
   Genes: UMNK88_4634

238. Lysophospholipase L1 (2-acylglycerophosphoethanolamine, n-C14:1) (periplasm) (LPLIPAL1E141pp)
   H2O + 1-Acyl-sn-glycero-3-phosphoethanolamine (n-C14:1) -> H+ + sn-Glycero-3-phosphoethanolamine + tetradecenoate (n-C14:1)  (periplasm)
   Genes: UMNK88_547

239. Phospholipase A2 (phosphatidylethanolamine, n-C16:0) (periplasm) (PLIPA2E160pp)
   H2O + phosphatidylethanolamine (dihexadecanoyl, n-C16:0) -> Hexadecanoate (n-C16:0) + H+ + 1-Acyl-sn-glycero-3-phosphoethanolamine (n-C16:0)  (periplasm)
   Genes: UMNK88_4634

240. Lysophospholipase L1 (2-acylglycerophosphoethanolamine, n-C16:0) (periplasm) (LPLIPAL1E160pp)
   H2O + 1-Acyl-sn-glycero-3-phosphoethanolamine (n-C16:0) -> H+ + Hexadecanoate (n-C16:0) + sn-Glycero-3-phosphoethanolamine  (periplasm)
   Genes: UMNK88_547

241. Phospholipase A2 (phosphatidylethanolamine, n-C16:1) (periplasm) (PLIPA2E161pp)
   H2O + phosphatidylethanolamine (dihexadec-9enoyl, n-C16:1) -> Hexadecenoate (n-C16:1) + H+ + 1-Acyl-sn-glycero-3-phosphoethanolamine (n-C16:1)  (periplasm)
   Genes: UMNK88_4634

242. Lysophospholipase L1 (2-acylglycerophosphoethanolamine, n-C16:1) (periplasm) (LPLIPAL1E161pp)
   H2O + 1-Acyl-sn-glycero-3-phosphoethanolamine (n-C16:1) -> Hexadecenoate (n-C16:1) + H+ + sn-Glycero-3-phosphoethanolamine  (periplasm)
   Genes: UMNK88_547

243. Phospholipase A2 (phosphatidylethanolamine, n-C18:0) (periplasm) (PLIPA2E180pp)
   H2O + phosphatidylethanolamine (dioctadecanoyl, n-C18:0) -> H+ + octadecanoate (n-C18:0) + 1-Acyl-sn-glycero-3-phosphoethanolamine (n-C18:0)  (periplasm)
   Genes: UMNK88_4634

244. Lysophospholipase L1 (2-acylglycerophosphoethanolamine, n-C18:0) (periplasm) (LPLIPAL1E180pp)
   H2O + 1-Acyl-sn-glycero-3-phosphoethanolamine (n-C18:0) -> H+ + sn-Glycero-3-phosphoethanolamine + octadecanoate (n-C18:0)  (periplasm)
   Genes: UMNK88_547

245. Phospholipase A2 (phosphatidylethanolamine, n-C18:1) (periplasm) (PLIPA2E181pp)
   H2O + phosphatidylethanolamine (dioctadec-11-enoyl, n-C18:1) -> H+ + octadecenoate (n-C18:1) + 1-Acyl-sn-glycero-3-phosphoethanolamine (n-C18:1)  (periplasm)
   Genes: UMNK88_4634

246. Lysophospholipase L1 (2-acylglycerophosphoethanolamine, n-C18:1) (periplasm) (LPLIPAL1E181pp)
   H2O + 1-Acyl-sn-glycero-3-phosphoethanolamine (n-C18:1) -> H+ + sn-Glycero-3-phosphoethanolamine + octadecenoate (n-C18:1)  (periplasm)
   Genes: UMNK88_547